Heme synthesis in Pseudomonas aeruginosa LESB58
Subsystem of AGORA2 Pseudomonas aeruginosa LESB58, a genome-scale metabolic model of Pseudomonas aeruginosa LESB58, version 2.01. It holds 9 reactions and 12 genes.
Reactions are grouped by the subsystem they have in other AGORA2 strains.

1. Ferrochelatase, Cytosol (FCLTc)
   Fe2+ + Protoporphyrin → 2 proton + Protoheme  (cytoplasm)
   Genes: PLES_RS25925

2. Heme O synthase (HEMEOS), EC 2.5.1.-
   Farnesyl diphosphate + Water + Protoheme → Heme O + Diphosphate  (cytoplasm)
   Genes: PLES_RS19945 or PLES_RS00595

3. glutamate-1-semialdehyde aminotransferase (G1SAT), EC 5.4.3.8
   L-Glutamate 1-semialdehyde ⇌ 5-Amino-4-oxopentanoate  (cytoplasm)
   Genes: PLES_RS05210

4. Porphobilinogen Synthase (PPBNGS), EC 4.2.1.24
   2 5-Amino-4-oxopentanoate → 2 Water + proton + Porphobilinogen  (cytoplasm)
   Genes: PLES_RS28975

5. Hydroxymethylbilane Synthase (HMBS), EC 2.5.1.61, 4.3.1.8
   Water + 4 Porphobilinogen → Hydroxymethylbilane + 4 Ammonium  (cytoplasm)
   Genes: PLES_RS29065

6. Uroporphyrinogen-Iii Synthase (UPP3S), EC 4.2.1.75
   Hydroxymethylbilane → Water + Uroporphyrinogen III  (cytoplasm)
   Genes: PLES_RS29060 or WP_012614433.1 or PLES_RS23395 or WP_012614475.1

7. Uroporphyrinogen Decarboxylase (Uroporphyrinogen Iii) (UPPDC1), EC 4.1.1.37
   4 proton + Uroporphyrinogen III → 4 Carbon dioxide + Coproporphyrinogen III  (cytoplasm)
   Genes: PLES_RS27905

8. Coproporphyrinogen Oxidase (O2 Required) (CPPPGO), EC 1.3.3.3
   Coproporphyrinogen III + 2 proton + O2 → 2 Carbon dioxide + 2 Water + Protoporphyrinogen IX  (cytoplasm)
   Genes: PLES_RS00140

9. uroporphyrinogen decarboxylase (uroporphyrinogen I) (UPPDC2b), EC 4.1.1.37
   UroporphyrinogenI + 4 proton → 4 Carbon dioxide + Coproporphyrinogen I  (cytoplasm)
   Genes: PLES_RS27905